One subsystem of SRR9206195.asm1 (Gibbons-Lab/2021_microbiome_course_data), a genome-scale metabolic model of an organism or community that the file does not name: 12 reactions and 12 genes.
The model file names no subsystems; reactions are grouped by the subsystem or pathway that their identifiers have in BiGG, VMH, KEGG or MetaCyc, so a group may be only a fragment of its pathway.

reaction | equation | compartment | EC | gene rule | PMID
Aconitate hydratase | Citrate ⇌ Isocitrate | cytosol | 4.2.1.3 | k141_39_26 or (k141_39_25 and k141_39_26) | -
Aconitase (half-reaction B, Isocitrate hydro-lyase) | Cis-Aconitate + H2O ⇌ Isocitrate | cytosol | 4.2.1.3 | k141_39_26 | -
Isocitrate dehydrogenase (NADP) | Isocitrate + NADP+ ⇌ 2-Oxoglutarate + CO2 + NADPH | cytosol | 1.1.1.42 | k141_39_28 | -
2-Oxogluterate dehydrogenase | 2-Oxoglutarate + CoA + NAD+ → CO2 + NADH + Succinyl-CoA | cytosol | 1.2.1.52, 1.2.4.2, 1.8.1.4, 2.3.1.61 | k141_25_37 or k141_33_172 or (k141_25_37 and k141_33_172) | -
MNXR84838 | 2-Oxoglutarate + CoA + 2 Oxidized ferredoxin → CO2 + 2 Reduced ferredoxin + H+ + Succinyl-CoA | cytosol | - | k141_44_261 and k141_44_262 | -
Aconitase (half-reaction A, Citrate hydro-lyase) | Citrate ⇌ Cis-Aconitate + H2O | cytosol | 4.2.1.3 | k141_39_26 | -
FRD | FADH2 + Fumarate → FAD + Succinate | cytosol | 1.3.5.1 | k141_66_358 | -
Fumarate reductase | Fumarate + Menaquinol 8 → Menaquinone 8 + Succinate | cytosol | - | k141_0_93 or k141_66_358 or (k141_0_93 and k141_66_358) | -
Fumarate reductase | 2-Demethylmenaquinol 8 + Fumarate → 2-Demethylmenaquinone 8 + Succinate | cytosol | 1.3.99.1 | k141_0_93 or k141_66_358 or (k141_0_93 and k141_66_358) | -
Fumarase | Fumarate + H2O ⇌ L-Malate | cytosol | 4.2.1.2 | k141_33_176 or k141_66_275 | -
Malate dehydrogenase | L-Malate + NAD+ ⇌ H+ + NADH + Oxaloacetate | cytosol | 1.1.1.299, 1.1.1.37 | k141_66_385 | -
Succinate dehydrogenase | FADH2 + Fumarate → FAD + Succinate | cytosol | 1.3.5.1 | k141_0_93 or k141_66_358 | -

Subsystem: Citric Acid Cycle